Cardiolipin Biosynthesis CL(20:2(11Z,14Z)/18:1(9Z)/22:5(4Z,7Z,10Z,13Z,16Z)/18:1(9Z)) (SMP0321006)

Organism: Mus musculus
Category: Metabolite Pathway / Metabolic

Description
Cardiolipin (CL) is an important component of the inner mitochondrial membrane where it constitutes about 20% of the total lipid composition. It is essential for the optimal function of numerous enzymes that are involved in mitochondrial energy metabolism (Wikipedia). Cardiolipin biosynthesis occurs mainly in the mitochondria, but there also exists an alternative synthesis route for CDP-diacylglycerol that takes place in the endoplasmic reticulum. This second route may supplement this pathway. All membrane-localized enzymes are coloured dark green in the image. First, dihydroxyacetone phosphate (or glycerone phosphate) from glycolysis is used by the cytosolic enzyme glycerol-3-phosphate dehydrogenase [NAD(+)] to synthesize sn-glycerol 3-phosphate. Second, the mitochondrial outer membrane enzyme glycerol-3-phosphate acyltransferase esterifies an acyl-group to the sn-1 position of sn-glycerol 3-phosphate to form 1-acyl-sn-glycerol 3-phosphate (lysophosphatidic acid or LPA). Third, the enzyme 1-acyl-sn-glycerol-3-phosphate acyltransferase converts LPA into phosphatidic acid (PA or 1,2-diacyl-sn-glycerol 3-phosphate) by esterifying an acyl-group to the sn-2 position of the glycerol backbone. PA is then transferred to the inner mitochondrial membrane to continue cardiolipin synthesis. Fourth, magnesium-dependent phosphatidate cytidylyltransferase catalyzes the conversion of PA into CDP-diacylglycerol. Fifth, CDP-diacylglycerol--glycerol-3-phosphate 3-phosphatidyltransferase synthesizes phosphatidylglycerophosphate (PGP). Sixth, phosphatidylglycerophosphatase and protein-tyrosine phosphatase dephosphorylates PGP to form phosphatidylglycerol (PG). Last, cardiolipin synthase catalyzes the synthesis of cardiolipin by transferring a phosphatidyl group from a second CDP-diacylglycerol to PG. It requires a divalent metal cation cofactor.

References
PMID 3027100, PMID 3755721, PMID 3015943, PMID 1721057, PMID 16682971, PMID 16141072